MetaCyc:L-phenylalanine degradation III in an organism or community that the file does not name
Subsystem of Model Exported from COBRA Toolbox (emilpaulitz/PCM), a genome-scale metabolic model of an organism or community that the file does not name. It holds 4 reactions and 2 genes.

- alpha-Ketoglutarate, 2-Oxoglutarate + Phenylalanine + 0.0205236 prot_G00540 → Glutamate + Phenylpyruvate in the chloroplast. L-Phenylalanine:2-oxoglutarate aminotransferase (EC 2.6.1.1, 2.6.1.9), encoded by ATJea_2G21950.
- Glutamate + Phenylpyruvate + 0.0205236 prot_G00540 → alpha-Ketoglutarate, 2-Oxoglutarate + Phenylalanine in the chloroplast. L-Phenylalanine:2-oxoglutarate aminotransferase (reversible) (EC 2.6.1.1, 2.6.1.9), encoded by ATJea_2G21950.
- alpha-Ketoglutarate, 2-Oxoglutarate + Phenylalanine + 0.0206185 prot_G00962 → Glutamate + Phenylpyruvate in the chloroplast. L-Phenylalanine:2-oxoglutarate aminotransferase (EC 2.6.1.1, 2.6.1.9), encoded by ATJea_4G38860.
- Glutamate + Phenylpyruvate + 0.0206185 prot_G00962 → alpha-Ketoglutarate, 2-Oxoglutarate + Phenylalanine in the chloroplast. L-Phenylalanine:2-oxoglutarate aminotransferase (reversible) (EC 2.6.1.1, 2.6.1.9), encoded by ATJea_4G38860.

Genes: ATJea_2G21950, ATJea_4G38860